One subsystem of C_beijerinckii_13821 (DriesClose/Validation-PaRMMoSaHN), a genome-scale metabolic model of an organism or community that the file does not name: 17 reactions and 3 genes.

1. ATP:2'-deoxy-5-hydroxymethylcytidine-5'-diphosphate phosphotransferase, EC 2.7.4.6
   ATP + 2'-Deoxy-5-hydroxymethylcytidine-5'-diphosphate <=> ADP + 2'-Deoxy-5-hydroxymethylcytidine-5'-triphosphate  (cytosol)
   Genes: EGBHEG_10225

2. ATP:UDP phosphotransferase, EC 2.7.4.6
   ATP + UDP <=> ADP + UTP  (cytosol)
   Genes: EGBHEG_10225

3. ATP:GDP phosphotransferase, EC 2.7.4.6
   ATP + GDP <=> ADP + GTP  (cytosol)
   Genes: EGBHEG_10225

4. ATP:nucleoside-diphosphate phosphotransferase, EC 2.7.4.6
   ATP + NDP <=> ADP + NTP  (cytosol)
   Genes: EGBHEG_10225

5. ATP:CDP phosphotransferase, EC 2.7.4.6
   ATP + CDP <=> ADP + CTP  (cytosol)
   Genes: EGBHEG_10225

6. ATP:IDP phosphotransferase, EC 2.7.4.6
   ATP + IDP <=> ADP + ITP  (cytosol)
   Genes: EGBHEG_10225

7. ATP:dTDP phosphotransferase, EC 2.7.4.6
   ATP + dTDP <=> ADP + TTP  (cytosol)
   Genes: EGBHEG_10225

8. ATP:dIDP phosphotransferase, EC 2.7.4.6
   ATP + dIDP <=> ADP + dITP  (cytosol)
   Genes: EGBHEG_10225

9. ATP:dADP phosphotransferase, EC 2.7.4.6
   ATP + dADP <=> ADP + dATP  (cytosol)
   Genes: EGBHEG_10225

10. ATP:dGDP phosphotransferase, EC 2.7.4.6
   ATP + dGDP <=> ADP + dGTP  (cytosol)
   Genes: EGBHEG_10225

11. ATP:dCDP phosphotransferase, EC 2.7.4.6
   ATP + dCDP <=> ADP + dCTP  (cytosol)
   Genes: EGBHEG_10225

12. ATP:dUDP phosphotransferase, EC 2.7.4.6
   ATP + dUDP <=> ADP + dUTP  (cytosol)
   Genes: EGBHEG_10225

13. 2'-Deoxyadenosine 5'-diphosphate:oxidized-thioredoxin 2'-oxidoreductase, EC 1.17.4.1
   ADP + trdrd => H2O + dADP + trdox  (cytosol)
   Genes: EGBHEG_24045 and EGBHEG_24050

14. 2'-Deoxyribonucleoside diphosphate:oxidized-thioredoxin 2'-oxidoreductase, EC 1.17.4.1
   H2O + trdox + 2'-Deoxyribonucleoside diphosphate <=> trdrd + Ribonucleoside diphosphate  (cytosol)
   Genes: EGBHEG_24045 and EGBHEG_24050

15. 2'-Deoxyguanosine 5'-diphosphate:oxidized-thioredoxin 2'-oxidoreductase, EC 1.17.4.1
   GDP + trdrd => H2O + dGDP + trdox  (cytosol)
   Genes: EGBHEG_24045 and EGBHEG_24050

16. 2'-Deoxyuridine 5'-diphosphate:oxidized-thioredoxin 2'-oxidoreductase, EC 1.17.4.1
   UDP + trdrd => H2O + dUDP + trdox  (cytosol)
   Genes: EGBHEG_24045 and EGBHEG_24050

17. 2'-Deoxycytidine diphosphate:oxidized-thioredoxin 2'-oxidoreductase, EC 1.17.4.1
   CDP + trdrd => H2O + dCDP + trdox  (cytosol)
   Genes: EGBHEG_24045 and EGBHEG_24050

Subsystem: adenosine deoxyribonucleotides de novo biosynthesis